One subsystem of 16bestgem Thalassiosira pseudonana, a genome-scale metabolic model of Thalassiosira pseudonana: 3 reactions and 11 genes.

1. fructokinase
   β-D-fructofuranose + ATP → H+ + β-D-fructofuranose 6-phosphate + ADP  (cytosol)
   Genes: (THAPSDRAFT_263374) or (THAPSDRAFT_263566) or (THAPSDRAFT_25229) or (THAPSDRAFT_16304)

2. glucose-6-phosphate isomerase
   α-D-glucose 6-phosphate ⇌ β-D-fructofuranose 6-phosphate  (cytosol)
   Genes: (THAPSDRAFT_270301 and THAPSDRAFT_38266) or (THAPSDRAFT_39973 and THAPSDRAFT_270302) or (THAPSDRAFT_39973 and THAPSDRAFT_270301 and THAPSDRAFT_270302 and THAPSDRAFT_38266) or (THAPSDRAFT_270302) or (THAPSDRAFT_38266) or (THAPSDRAFT_39973) or (THAPS_263111) or (THAPSDRAFT_270301)

3. glucokinase
   D-glucopyranose + ATP → D-glucopyranose 6-phosphate + ADP + H+  (cytosol)
   Genes: (THAPSDRAFT_268372) or (THAPSDRAFT_261320) or (THAPSDRAFT_263566) or (THAPSDRAFT_263374)

Subsystem: sucrose degradation III (sucrose invertase)